Organism: Escherichia coli
Category: Metabolic

Description:
Phospholipids are membrane components in E. coli. The major phospholipids of E. coli are phosphatidylethanolamine, phosphatidylglycerol and cardiolipin. All phospholipids contain sn-glycerol-3-phosphate esterified with fatty acids at the sn-1 and sn-2 positions. The reaction starts from a glycerone phosphate (dihydroxyacetone phosphate) produced in glycolysis. The glycerone phosphate is transformed to a sn-glycerol 3-phosphate (glycerol 3 phosphate) by NADPH driven glycerol-3-phosphate dehydrogenase. Sn-glycerol 3-phosphate is transformed to a 1-acyl-sn-glycerol 3-phosphate(1-oleyl-2-lyso-phosphatidate , 1-palmitoylglycerol 3-phosphate , 1-stearoyl-sn-glycerol 3-phosphate). This can be achieve by a sn-glycerol-3-phosphate 1-0-acyltransferase that interacts either with a long-chain acyl-CoA or with an acyl-[acp]. The 1-acyl-sn-glycerol 3-phosphate is transformed into a 1,2-diacyl-sn-glycerol 3-phosphate through a 1-acylglycerol-3-phosphate O-acyltransferase. This compound is then converted into a CPD-diacylglycerol through a CTP (phosphatidate cytididyltransferase. CPD-diacylglycerol can be transformed either to a L-1-phosphatidylserine or a L-1-phosphatidylglycerol-phosphate through a phosphatidylserine synthase or a phosphatidylglycerophosphate synthase respectively. The L-1-phosphatidylserine transforms into L-1-phosphatidylethanolamine through a phosphatidylserine decarboxylase, o the other hand L-1-phosphatidylglycerol-phosphate gets transformed into a L-1-phosphatidyl-glycerol through a phosphatidylglycerophosphatase. These 2 products combines produce a cardiolipin and a ethanolamine. The L-1 phosphatidyl-glycerol can also interact with cardiolipin synthase resulting in a glycerol and a cardiolipin.

References:
PMID 26443744

Pathway: Phospholipid Biosynthesis CL(14:1(9Z)/15:1(11Z)/18:1(11Z)/25:0) (PW760151)